AGORA2 Escherichia coli P0304816 14: Glycerophospholipid metabolism (part 1 of 2)
Organism: Escherichia coli P0304816 14
190 reactions and 28 genes.

1. 14-methyl-hexa-decanoyl-ACP[acyl-carrier-protein] transferase (AIHPDCOATA), EC 2.3.1.180
   14-methyl-hexa-decanoyl-ACP + CoA <=> acyl carrier protein + fa12coa,Anteiso-C17:0 CoA Anteisoheptadecanoyl-CoA  (cytosol)
   Genes: ECP030481614_RS16545

2. 2-methylbutanoyl-CoA[acyl-carrier-protein] transferase (2MBCOATA), EC 2.3.1.180
   2-methylbutanoyl-CoA(4-) + acyl carrier protein <=> 2-methylbutanoyl-ACP,2-methylbutyryl-ACP + CoA  (cytosol)
   Genes: ECP030481614_RS16545

3. 12-methyl-tetra-decanoyl-ACP[acyl-carrier-protein] transferase (AIPDCOATA), EC 2.3.1.180
   12-methyl-tetra-decanoyl-ACP + CoA <=> acyl carrier protein + fa4coa,Anteiso-C15:0 CoA Anteisopentadecanoyl-CoA  (cytosol)
   Genes: ECP030481614_RS16545

4. 2-methylpropionyl-CoA[acyl-carrier-protein] transferase (IBCOATA), EC 2.3.1.180
   acyl carrier protein + isobutyryl-CoA(4-) <=> 2-methylpropionyl-ACP,isobutyryl-ACP + CoA  (cytosol)
   Genes: ECP030481614_RS16545

5. 14-methyl-pentadecanoyl-ACP[acyl-carrier-protein] transferase (IHDCOATA), EC 2.3.1.180
   14-methyl-pentadecanoyl-ACP + CoA <=> acyl carrier protein + fa6coa,Iso-C16:0 CoA Isohexadecanoyl-CoA  (cytosol)
   Genes: ECP030481614_RS16545

6. 15-methyl-hexa-decanoyl-ACP[acyl-carrier-protein] transferase (IHPDCOATA), EC 2.3.1.180
   15-methyl-hexa-decanoyl-ACP + CoA <=> acyl carrier protein + fa11coa, Iso-C17:0 CoA Isoheptadecanoyl-CoA  (cytosol)
   Genes: ECP030481614_RS16545

7. 13-methyl-tetra-decanoyl-ACP[acyl-carrier-protein] transferase (IPDCOATA), EC 2.3.1.180
   13-methyl-tetra-decanoyl-ACP + CoA <=> acyl carrier protein + fa3coa,Iso-C15:0 CoA Isopentadecanoyl-CoA  (cytosol)
   Genes: ECP030481614_RS16545

8. 12-methyl-tridecanoyl-ACP[acyl-carrier-protein] transferase (ITDCOATA), EC 2.3.1.180
   12-methyl-tridecanoyl-ACP + CoA <=> acyl carrier protein + fa1coa,Iso-C14:0 CoA Isotetradecanoyl-CoA  (cytosol)
   Genes: ECP030481614_RS16545

9. 3-methylbutanoyl-CoA[acyl-carrier-protein] transferase (IVCOATA), EC 2.3.1.180
   acyl carrier protein + Isovaleryl-CoA <=> 3-methylbutanoyl-ACP,isovaleryl-ACP + CoA  (cytosol)
   Genes: ECP030481614_RS16545

10. hexadecanoyl-ACP[acyl-carrier-protein] transferase (PMTCOATA), EC 2.3.1.180
   CoA + Palmitoyl-ACP (n-C16:0ACP) <=> acyl carrier protein + Palmitoyl-CoA (n-C16:0CoA)  (cytosol)
   Genes: ECP030481614_RS16545

11. stearyl-ACP[acyl-carrier-protein] transferase (STCOATA), EC 2.3.1.180
   CoA + Octadecanoyl-ACP (n-C18:0ACP) <=> acyl carrier protein + Stearoyl-CoA (n-C18:0CoA)  (cytosol)
   Genes: ECP030481614_RS16545

12. tetradecanoyl-ACP[acyl-carrier-protein] transferase (TDCOATA), EC 2.3.1.180
   CoA + Myristoyl-ACP (n-C14:0ACP) <=> acyl carrier protein + Tetradecanoyl-CoA (n-C14:0CoA)  (cytosol)
   Genes: ECP030481614_RS16545

13. myristoyl-1-acylglycerol-3-phosphate O-acyltransferase (ACOAAGPAT140), EC 2.3.1.51
   1-tetradecanoyl-sn-glycerol 3-phosphate + Tetradecanoyl-CoA (n-C14:0CoA) => CoA + 1,2-ditetradecanoyl-sn-glycerol 3-phosphate  (cytosol)
   Genes: ECP030481614_RS06865

14. CDP-diacylglycerol synthetase (n-C14:0) (DASYN140), EC 2.7.7.41
   CTP + H+ + 1,2-ditetradecanoyl-sn-glycerol 3-phosphate => CDP-1,2-ditetradecanoylglycerol + Diphosphate  (cytosol)
   Genes: ECP030481614_RS14650 or ECP030481614_RS21550

15. CDP-Diacylglycerol pyrophostatase (n-C14:0) (CDAPPA140), EC 3.6.1.26
   CDP-1,2-ditetradecanoylglycerol + H2O => CMP + 2 H+ + 1,2-ditetradecanoyl-sn-glycerol 3-phosphate  (cytosol)
   Genes: ECP030481614_RS02655

16. Phosphatidylglycerol synthase (n-C14:0) (PGSA140), EC 2.7.8.5
   CDP-1,2-ditetradecanoylglycerol + Glycerol 3-phosphate => CMP + H+ + Phosphatidylglycerophosphate (ditetradecanoyl, n-C14:0)  (cytosol)
   Genes: ECP030481614_RS12340 or ECP030481614_RS14655

17. phosphatidylglycerol phosphate phosphatase (n-C14:0) (PGPP140), EC 3.1.3.27
   H2O + Phosphatidylglycerophosphate (ditetradecanoyl, n-C14:0) => Phosphatidylglycerol (ditetradecanoyl, n-C14:0) + phosphate  (cytosol)
   Genes: ECP030481614_RS20235 or ECP030481614_RS15255

18. myristoyl-cardiolipin synthase (CLPNS140), EC 2.7.8.-
   2 Phosphatidylglycerol (ditetradecanoyl, n-C14:0) <=> cardiolipin (tetratetradecanoyl, n-C14:0) + Glycerol  (cytosol)
   Genes: ECP030481614_RS18285 or ECP030481614_RS15400

19. palmitoyl-cardiolipin synthase (CLPNS160), EC 2.7.8.-
   2 Phosphatidylglycerol (dihexadecanoyl, n-C16:0) <=> cardiolipin (tetrahexadecanoyl, n-C16:0) + Glycerol  (cytosol)
   Genes: ECP030481614_RS15400 or ECP030481614_RS18285

20. stearoyl-cardiolipin synthase (CLPNS180), EC 2.7.8.-
   2 Phosphatidylglycerol (dioctadecanoyl, n-C18:0) <=> cardiolipin (tetraoctadecanoyl, n-C18:0) + Glycerol  (cytosol)
   Genes: ECP030481614_RS15400 or ECP030481614_RS18285

21. anteisopentadecanoyl-cardiolipin synthase (CLPNSAI15), EC 2.7.8.-
   2 Phosphatidylglycerol (12-methyl-tetradecanoyl, anteiso-C15) <=> cardiolipin (12-methyl-tetradecanoyl, anteiso-C15) + Glycerol  (cytosol)
   Genes: ECP030481614_RS18285 or ECP030481614_RS15400

22. anteisoheptadecanoyl-cardiolipin synthase (CLPNSAI17), EC 2.7.8.-
   2 Phosphatidylglycerol (14-methyl-hexadecanoyl, anteiso-C17) <=> cardiolipin (14-methyl-hexadecanoyl, anteiso-C17) + Glycerol  (cytosol)
   Genes: ECP030481614_RS15400 or ECP030481614_RS18285

23. isotetradecanoyl-cardiolipin synthase (CLPNSI14), EC 2.7.8.-
   2 Phosphatidylglycerol (12-methyltridecanoyl, iso-C14) <=> cardiolipin (12-methyl-tridecanoyl, iso-C14) + Glycerol  (cytosol)
   Genes: ECP030481614_RS18285 or ECP030481614_RS15400

24. isopentadecanoyl-cardiolipin synthase (CLPNSI15), EC 2.7.8.-
   2 Phosphatidylglycerol (13-methyltetradecanoyl, iso-C15) <=> cardiolipin (13-methyl-tetradecanoyl, iso-C15) + Glycerol  (cytosol)
   Genes: ECP030481614_RS15400 or ECP030481614_RS18285

25. isohexadecanoyl-cardiolipin synthase (CLPNSI16), EC 2.7.8.-
   2 Phosphatidylglycerol (14-methylpentadecanoyl, iso-C16) <=> cardiolipin (14-methyl-pentadecanoyl, iso-C16) + Glycerol  (cytosol)
   Genes: ECP030481614_RS15400 or ECP030481614_RS18285

26. isoheptadecanoyl-cardiolipin synthase (CLPNSI17), EC 2.7.8.-
   2 Phosphatidylglycerol (15-methyl-hexadecanoyl, iso-C17) <=> cardiolipin (15-methyl-hexadecanoyl, iso-C17) + Glycerol  (cytosol)
   Genes: ECP030481614_RS15400 or ECP030481614_RS18285

27. Glycerol dehydrogenase (GLYCDx), EC 1.1.1.6
   Glycerol + NAD+ => glycerone + H+ + NADH  (cytosol)
   Genes: ECP030481614_RS19295 or ECP030481614_RS02500

28. Glycerol Kinase (GLYK), EC 2.7.1.30
   ATP + Glycerol => ADP + Glycerol 3-phosphate + H+  (cytosol)
   Genes: ECP030481614_RS02615

29. glycerol-3-phosphate acyltransferase (C12:0) (G3PAT120), EC 2.3.1.15
   Dodecanoyl-ACP (n-C12:0ACP) + Glycerol 3-phosphate => 1-acyl-sn-glycerol 3-phosphate(2-) + acyl carrier protein  (cytosol)
   Genes: ECP030481614_RS02065 or (ECP030481614_RS06690 and ECP030481614_RS16555)

30. 1-tetradecanoyl-sn-glycerol 3-phosphate O-acyltransferase (n-C12:0) (AGPAT120), EC 2.3.1.51
   1-acyl-sn-glycerol 3-phosphate(2-) + Dodecanoyl-ACP (n-C12:0ACP) => acyl carrier protein + 1,2-didodecanoyl-sn-glycerol 3-phosphate  (cytosol)
   Genes: ECP030481614_RS06865

31. CDP-diacylglycerol synthetase (n-C12:0) (DASYN120), EC 2.7.7.41
   CTP + H+ + 1,2-didodecanoyl-sn-glycerol 3-phosphate => CDP-1,2-didodecanoylglycerol + Diphosphate  (cytosol)
   Genes: ECP030481614_RS21550 or ECP030481614_RS14650

32. CDP-Diacylglycerol pyrophostatase (n-C12:0) (CDAPPA120), EC 3.6.1.26
   CDP-1,2-didodecanoylglycerol + H2O => CMP + 2 H+ + 1,2-didodecanoyl-sn-glycerol 3-phosphate  (cytosol)
   Genes: ECP030481614_RS02655

33. Phosphatidylglycerol synthase (n-C12:0) (PGSA120), EC 2.7.8.5
   CDP-1,2-didodecanoylglycerol + Glycerol 3-phosphate => CMP + H+ + Phosphatidylglycerophosphate (didodecanoyl, n-C12:0)  (cytosol)
   Genes: ECP030481614_RS12340 or ECP030481614_RS14655

34. phosphatidylglycerol phosphate phosphatase (n-C14:0) (PGPP120), EC 3.1.3.27
   H2O + Phosphatidylglycerophosphate (didodecanoyl, n-C12:0) => Phosphatidylglycerol (didodecanoyl, n-C12:0) + phosphate  (cytosol)
   Genes: ECP030481614_RS20235 or ECP030481614_RS15255

35. Phosphatidylserine syntase (n-C12:0) (PSSA120), EC 2.7.8.8
   CDP-1,2-didodecanoylglycerol + L-serine => CMP + H+ + phosphatidylserine (didodecanoyl, n-C12:0)  (cytosol)
   Genes: ECP030481614_RS09220

36. Phosphatidylserine decarboxylase (n-C12:0) (PSD120), EC 4.1.1.65
   H+ + phosphatidylserine (didodecanoyl, n-C12:0) => CO2 + phosphatidylethanolamine (didodecanoyl, n-C12:0)  (cytosol)
   Genes: ECP030481614_RS01530

37. Lysophospholipase L1 (2-acylglycerophosphotidate, n-C12:0) (LPLIPAL1A120), EC 3.1.1.5
   1-acyl-sn-glycerol 3-phosphate(2-) + H2O => laurate + Glycerol 3-phosphate + H+  (cytosol)
   Genes: ECP030481614_RS03180

38. glycerol-3-phosphate acyltransferase (C14:0) (G3PAT140), EC 2.3.1.15
   Glycerol 3-phosphate + Myristoyl-ACP (n-C14:0ACP) => 1-tetradecanoyl-sn-glycerol 3-phosphate + acyl carrier protein  (cytosol)
   Genes: ECP030481614_RS02065 or (ECP030481614_RS16555 and ECP030481614_RS06690)

39. 1-tetradecanoyl-sn-glycerol 3-phosphate O-acyltransferase (n-C14:0) (AGPAT140), EC 2.3.1.51
   1-tetradecanoyl-sn-glycerol 3-phosphate + Myristoyl-ACP (n-C14:0ACP) => acyl carrier protein + 1,2-ditetradecanoyl-sn-glycerol 3-phosphate  (cytosol)
   Genes: ECP030481614_RS06865

40. Lysophospholipase L1 (2-acylglycerophosphotidate, n-C14:0) (LPLIPAL1A140), EC 3.1.1.5
   1-tetradecanoyl-sn-glycerol 3-phosphate + H2O => Glycerol 3-phosphate + H+ + tetradecanoate (n-C14:0)  (cytosol)
   Genes: ECP030481614_RS03180

41. glycerol-3-phosphate acyltransferase (C14:1) (G3PAT141), EC 2.3.1.15
   Glycerol 3-phosphate + cis-tetradec-7-enoyl-[acyl-carrier protein] (n-C14:1) => 1-tetradec-7-enoyl-sn-glycerol 3-phosphate + acyl carrier protein  (cytosol)
   Genes: ECP030481614_RS02065 or (ECP030481614_RS06690 and ECP030481614_RS16555)

42. 1-tetradec-7-enoyl-sn-glycerol 3-phosphate O-acyltransferase (n-C14:1) (AGPAT141), EC 2.3.1.51
   1-tetradec-7-enoyl-sn-glycerol 3-phosphate + cis-tetradec-7-enoyl-[acyl-carrier protein] (n-C14:1) => acyl carrier protein + 1,2-ditetradec-7-enoyl-sn-glycerol 3-phosphate  (cytosol)
   Genes: ECP030481614_RS06865

43. CDP-diacylglycerol synthetase (n-C14:1) (DASYN141), EC 2.7.7.41
   CTP + H+ + 1,2-ditetradec-7-enoyl-sn-glycerol 3-phosphate => CDP-1,2-ditetradec-7-enoylglycerol + Diphosphate  (cytosol)
   Genes: ECP030481614_RS21550 or ECP030481614_RS14650

44. CDP-Diacylglycerol pyrophostatase (n-C14:1) (CDAPPA141), EC 3.6.1.26
   CDP-1,2-ditetradec-7-enoylglycerol + H2O => CMP + 2 H+ + 1,2-ditetradec-7-enoyl-sn-glycerol 3-phosphate  (cytosol)
   Genes: ECP030481614_RS02655

45. Phosphatidylglycerol synthase (n-C14:1) (PGSA141), EC 2.7.8.5
   CDP-1,2-ditetradec-7-enoylglycerol + Glycerol 3-phosphate => CMP + H+ + Phosphatidylglycerophosphate (ditetradec-7-enoyl, n-C14:1)  (cytosol)
   Genes: ECP030481614_RS12340 or ECP030481614_RS14655

46. phosphatidylglycerol phosphate phosphatase (n-C14:1) (PGPP141), EC 3.1.3.27
   H2O + Phosphatidylglycerophosphate (ditetradec-7-enoyl, n-C14:1) => Phosphatidylglycerol (ditetradec-7-enoyl, n-C14:1) + phosphate  (cytosol)
   Genes: ECP030481614_RS20235 or ECP030481614_RS15255

47. Phosphatidylserine syntase (n-C14:1) (PSSA141), EC 2.7.8.8
   CDP-1,2-ditetradec-7-enoylglycerol + L-serine => CMP + H+ + phosphatidylserine (ditetradec-7-enoyl, n-C14:1)  (cytosol)
   Genes: ECP030481614_RS09220

48. Phosphatidylserine decarboxylase (n-C14:1) (PSD141), EC 4.1.1.65
   H+ + phosphatidylserine (ditetradec-7-enoyl, n-C14:1) => CO2 + phosphatidylethanolamine (ditetradec-7-enoyl, n-C14:1)  (cytosol)
   Genes: ECP030481614_RS01530

49. Lysophospholipase L1 (2-acylglycerophosphotidate, n-C14:1) (LPLIPAL1A141), EC 3.1.1.5
   1-tetradec-7-enoyl-sn-glycerol 3-phosphate + H2O => Glycerol 3-phosphate + H+ + tetradecenoate (n-C14:1)  (cytosol)
   Genes: ECP030481614_RS03180

50. glycerol-3-phosphate acyltransferase (C16:0) (G3PAT160), EC 2.3.1.15
   Glycerol 3-phosphate + Palmitoyl-ACP (n-C16:0ACP) => 1-hexadecanoyl-sn-glycerol 3-phosphate + acyl carrier protein  (cytosol)
   Genes: ECP030481614_RS02065 or (ECP030481614_RS16555 and ECP030481614_RS06690)

51. palmitoyl-1-acylglycerol-3-phosphate O-acyltransferase (ACOAAGPAT160), EC 2.3.1.51
   1-hexadecanoyl-sn-glycerol 3-phosphate + Palmitoyl-CoA (n-C16:0CoA) => CoA + 1,2-dihexadecanoyl-sn-glycerol 3-phosphate  (cytosol)
   Genes: ECP030481614_RS06865

52. CDP-diacylglycerol synthetase (n-C16:0) (DASYN160), EC 2.7.7.41
   CTP + H+ + 1,2-dihexadecanoyl-sn-glycerol 3-phosphate => CDP-1,2-dihexadecanoylglycerol + Diphosphate  (cytosol)
   Genes: ECP030481614_RS21550 or ECP030481614_RS14650

53. CDP-Diacylglycerol pyrophostatase (n-C16:0) (CDAPPA160), EC 3.6.1.26
   CDP-1,2-dihexadecanoylglycerol + H2O => CMP + 2 H+ + 1,2-dihexadecanoyl-sn-glycerol 3-phosphate  (cytosol)
   Genes: ECP030481614_RS02655

54. Phosphatidylglycerol synthase (n-C16:0) (PGSA160), EC 2.7.8.5
   CDP-1,2-dihexadecanoylglycerol + Glycerol 3-phosphate => CMP + H+ + Phosphatidylglycerophosphate (dihexadecanoyl, n-C16:0)  (cytosol)
   Genes: ECP030481614_RS14655 or ECP030481614_RS12340

55. phosphatidylglycerol phosphate phosphatase (n-C16:0) (PGPP160), EC 3.1.3.27
   H2O + Phosphatidylglycerophosphate (dihexadecanoyl, n-C16:0) => Phosphatidylglycerol (dihexadecanoyl, n-C16:0) + phosphate  (cytosol)
   Genes: ECP030481614_RS20235 or ECP030481614_RS15255

56. Phosphatidylserine syntase (n-C16:0) (PSSA160), EC 2.7.8.8
   CDP-1,2-dihexadecanoylglycerol + L-serine => CMP + H+ + phosphatidylserine (dihexadecanoyl, n-C16:0)  (cytosol)
   Genes: ECP030481614_RS09220

57. Phosphatidylserine decarboxylase (n-C16:0) (PSD160), EC 4.1.1.65
   H+ + phosphatidylserine (dihexadecanoyl, n-C16:0) => CO2 + phosphatidylethanolamine (dihexadecanoyl, n-C16:0)  (cytosol)
   Genes: ECP030481614_RS01530

58. 1-hexadecanoyl-sn-glycerol 3-phosphate O-acyltransferase (n-C16:0) (AGPAT160), EC 2.3.1.51
   1-hexadecanoyl-sn-glycerol 3-phosphate + Palmitoyl-ACP (n-C16:0ACP) => acyl carrier protein + 1,2-dihexadecanoyl-sn-glycerol 3-phosphate  (cytosol)
   Genes: ECP030481614_RS06865

59. Lysophospholipase L1 (2-acylglycerophosphotidate, n-C16:0) (LPLIPAL1A160), EC 3.1.1.5
   1-hexadecanoyl-sn-glycerol 3-phosphate + H2O => Glycerol 3-phosphate + H+ + Hexadecanoate (n-C16:0)  (cytosol)
   Genes: ECP030481614_RS03180

60. glycerol-3-phosphate acyltransferase (C16:1) (G3PAT161), EC 2.3.1.15
   Glycerol 3-phosphate + cis-hexadec-9-enoyl-[acyl-carrier protein] (n-C16:1) => 1-hexadec-9-enoyl-sn-glycerol 3-phosphate + acyl carrier protein  (cytosol)
   Genes: ECP030481614_RS02065 or (ECP030481614_RS16555 and ECP030481614_RS06690)

61. 1-hexadec-7-enoyl-sn-glycerol 3-phosphate O-acyltransferase (n-C16:1) (AGPAT161), EC 2.3.1.51
   1-hexadec-9-enoyl-sn-glycerol 3-phosphate + cis-hexadec-9-enoyl-[acyl-carrier protein] (n-C16:1) => acyl carrier protein + 1,2-dihexadec-9-enoyl-sn-glycerol 3-phosphate  (cytosol)
   Genes: ECP030481614_RS06865

62. CDP-diacylglycerol synthetase (n-C16:1) (DASYN161), EC 2.7.7.41
   CTP + H+ + 1,2-dihexadec-9-enoyl-sn-glycerol 3-phosphate => CDP-1,2-dihexadec-9-enoylglycerol + Diphosphate  (cytosol)
   Genes: ECP030481614_RS21550 or ECP030481614_RS14650

63. CDP-Diacylglycerol pyrophostatase (n-C16:1) (CDAPPA161), EC 3.6.1.26
   CDP-1,2-dihexadec-9-enoylglycerol + H2O => CMP + 2 H+ + 1,2-dihexadec-9-enoyl-sn-glycerol 3-phosphate  (cytosol)
   Genes: ECP030481614_RS02655

64. Phosphatidylglycerol synthase (n-C16:1) (PGSA161), EC 2.7.8.5
   CDP-1,2-dihexadec-9-enoylglycerol + Glycerol 3-phosphate => CMP + H+ + Phosphatidylglycerophosphate (dihexadec-9-enoyl, n-C16:1)  (cytosol)
   Genes: ECP030481614_RS14655 or ECP030481614_RS12340

65. phosphatidylglycerol phosphate phosphatase (n-C16:1) (PGPP161), EC 3.1.3.27
   H2O + Phosphatidylglycerophosphate (dihexadec-9-enoyl, n-C16:1) => Phosphatidylglycerol (dihexadec-9-enoyl, n-C16:1) + phosphate  (cytosol)
   Genes: ECP030481614_RS20235 or ECP030481614_RS15255

66. Phosphatidylserine syntase (n-C16:1) (PSSA161), EC 2.7.8.8
   CDP-1,2-dihexadec-9-enoylglycerol + L-serine => CMP + H+ + phosphatidylserine (dihexadec-9-enoyl, n-C16:1)  (cytosol)
   Genes: ECP030481614_RS09220

67. Phosphatidylserine decarboxylase (n-C16:1) (PSD161), EC 4.1.1.65
   H+ + phosphatidylserine (dihexadec-9-enoyl, n-C16:1) => CO2 + phosphatidylethanolamine (dihexadec-9enoyl, n-C16:1)  (cytosol)
   Genes: ECP030481614_RS01530

68. Lysophospholipase L1 (2-acylglycerophosphotidate, n-C16:1) (LPLIPAL1A161), EC 3.1.1.5
   1-hexadec-9-enoyl-sn-glycerol 3-phosphate + H2O => Glycerol 3-phosphate + H+ + Hexadecenoate (n-C16:1)  (cytosol)
   Genes: ECP030481614_RS03180

69. glycerol-3-phosphate acyltransferase (C18:0) (G3PAT180), EC 2.3.1.15
   Glycerol 3-phosphate + Octadecanoyl-ACP (n-C18:0ACP) => 1-octadecanoyl-sn-glycerol 3-phosphate + acyl carrier protein  (cytosol)
   Genes: ECP030481614_RS02065 or (ECP030481614_RS16555 and ECP030481614_RS06690)

70. stearoyl-1-acylglycerol-3-phosphate O-acyltransferase (ACOAAGPAT180), EC 2.3.1.51
   1-octadecanoyl-sn-glycerol 3-phosphate + Stearoyl-CoA (n-C18:0CoA) => CoA + 1,2-dioctadecanoyl-sn-glycerol 3-phosphate  (cytosol)
   Genes: ECP030481614_RS06865

71. CDP-diacylglycerol synthetase (n-C18:0) (DASYN180), EC 2.7.7.41
   CTP + H+ + 1,2-dioctadecanoyl-sn-glycerol 3-phosphate => CDP-1,2-dioctadecanoylglycerol + Diphosphate  (cytosol)
   Genes: ECP030481614_RS21550 or ECP030481614_RS14650

72. CDP-Diacylglycerol pyrophostatase (n-C18:0) (CDAPPA180), EC 3.6.1.26
   CDP-1,2-dioctadecanoylglycerol + H2O => CMP + 2 H+ + 1,2-dioctadecanoyl-sn-glycerol 3-phosphate  (cytosol)
   Genes: ECP030481614_RS02655

73. Phosphatidylglycerol synthase (n-C18:0) (PGSA180), EC 2.7.8.5
   CDP-1,2-dioctadecanoylglycerol + Glycerol 3-phosphate => CMP + H+ + Phosphatidylglycerophosphate (dioctadecanoyl, n-C18:0)  (cytosol)
   Genes: ECP030481614_RS12340 or ECP030481614_RS14655

74. phosphatidylglycerol phosphate phosphatase (n-C18:0) (PGPP180), EC 3.1.3.27
   H2O + Phosphatidylglycerophosphate (dioctadecanoyl, n-C18:0) => Phosphatidylglycerol (dioctadecanoyl, n-C18:0) + phosphate  (cytosol)
   Genes: ECP030481614_RS20235 or ECP030481614_RS15255

75. Phosphatidylserine syntase (n-C18:0) (PSSA180), EC 2.7.8.8
   CDP-1,2-dioctadecanoylglycerol + L-serine => CMP + H+ + phosphatidylserine (dioctadecanoyl, n-C18:0)  (cytosol)
   Genes: ECP030481614_RS09220

76. Phosphatidylserine decarboxylase (n-C18:0) (PSD180), EC 4.1.1.65
   H+ + phosphatidylserine (dioctadecanoyl, n-C18:0) => CO2 + phosphatidylethanolamine (dioctadecanoyl, n-C18:0)  (cytosol)
   Genes: ECP030481614_RS01530

77. 1-octadecanoyl-sn-glycerol 3-phosphate O-acyltransferase (n-C18:0) (AGPAT180), EC 2.3.1.51
   1-octadecanoyl-sn-glycerol 3-phosphate + Octadecanoyl-ACP (n-C18:0ACP) => acyl carrier protein + 1,2-dioctadecanoyl-sn-glycerol 3-phosphate  (cytosol)
   Genes: ECP030481614_RS06865

78. Lysophospholipase L1 (2-acylglycerophosphotidate, n-C18:0) (LPLIPAL1A180), EC 3.1.1.5
   1-octadecanoyl-sn-glycerol 3-phosphate + H2O => Glycerol 3-phosphate + H+ + octadecanoate (n-C18:0)  (cytosol)
   Genes: ECP030481614_RS03180

79. glycerol-3-phosphate acyltransferase (C18:1) (G3PAT181), EC 2.3.1.15
   Glycerol 3-phosphate + cis-octadec-11-enoyl-[acyl-carrier protein] (n-C18:1) => 1-octadec-11-enoyl-sn-glycerol 3-phosphate + acyl carrier protein  (cytosol)
   Genes: ECP030481614_RS02065 or (ECP030481614_RS06690 and ECP030481614_RS16555)

80. 1-octadec-7-enoyl-sn-glycerol 3-phosphate O-acyltransferase (n-C18:1) (AGPAT181), EC 2.3.1.51
   1-octadec-11-enoyl-sn-glycerol 3-phosphate + cis-octadec-11-enoyl-[acyl-carrier protein] (n-C18:1) => acyl carrier protein + 1,2-dioctadec-11-enoyl-sn-glycerol 3-phosphate  (cytosol)
   Genes: ECP030481614_RS06865

81. CDP-diacylglycerol synthetase (n-C18:1) (DASYN181), EC 2.7.7.41
   CTP + H+ + 1,2-dioctadec-11-enoyl-sn-glycerol 3-phosphate => CDP-1,2-dioctadec-11-enoylglycerol + Diphosphate  (cytosol)
   Genes: ECP030481614_RS14650 or ECP030481614_RS21550

82. CDP-Diacylglycerol pyrophostatase (n-C18:1) (CDAPPA181), EC 3.6.1.26
   CDP-1,2-dioctadec-11-enoylglycerol + H2O => CMP + 2 H+ + 1,2-dioctadec-11-enoyl-sn-glycerol 3-phosphate  (cytosol)
   Genes: ECP030481614_RS02655

83. Phosphatidylglycerol synthase (n-C18:1) (PGSA181), EC 2.7.8.5
   CDP-1,2-dioctadec-11-enoylglycerol + Glycerol 3-phosphate => CMP + H+ + Phosphatidylglycerophosphate (dioctadec-11-enoyl, n-C18:1)  (cytosol)
   Genes: ECP030481614_RS12340 or ECP030481614_RS14655

84. phosphatidylglycerol phosphate phosphatase (n-C18:1) (PGPP181), EC 3.1.3.27
   H2O + Phosphatidylglycerophosphate (dioctadec-11-enoyl, n-C18:1) => Phosphatidylglycerol (dioctadec-11-enoyl, n-C18:1) + phosphate  (cytosol)
   Genes: ECP030481614_RS20235 or ECP030481614_RS15255

85. Phosphatidylserine syntase (n-C18:1) (PSSA181), EC 2.7.8.8
   CDP-1,2-dioctadec-11-enoylglycerol + L-serine => CMP + H+ + phosphatidylserine (dioctadec-11-enoyl, n-C18:1)  (cytosol)
   Genes: ECP030481614_RS09220

86. Phosphatidylserine decarboxylase (n-C18:1) (PSD181), EC 4.1.1.65
   H+ + phosphatidylserine (dioctadec-11-enoyl, n-C18:1) => CO2 + phosphatidylethanolamine (dioctadec-11-enoyl, n-C18:1)  (cytosol)
   Genes: ECP030481614_RS01530

87. Lysophospholipase L1 (2-acylglycerophosphotidate, n-C18:1) (LPLIPAL1A181), EC 3.1.1.5
   1-octadec-11-enoyl-sn-glycerol 3-phosphate + H2O => Glycerol 3-phosphate + H+ + octadecenoate (n-C18:1)  (cytosol)
   Genes: ECP030481614_RS03180

88. anteisopentadecanoyl-glycerol-3-phosphate O-acyltransferase (G3PATAI15), EC 2.3.1.15
   fa4coa,Anteiso-C15:0 CoA Anteisopentadecanoyl-CoA + Glycerol 3-phosphate + H+ => 1-anteisopentadecanoyl-sn-glycerol 3-phosphate (12-methyl-tetradecanoyl, anteiso-C15) + CoA  (cytosol)
   Genes: ECP030481614_RS02065 or (ECP030481614_RS16555 and ECP030481614_RS06690)

89. anteisopentadecanoyl-1-acylglycerol-3-phosphate O-acyltransferase (ACOAAGPATAI15), EC 2.3.1.51
   1-anteisopentadecanoyl-sn-glycerol 3-phosphate (12-methyl-tetradecanoyl, anteiso-C15) + fa4coa,Anteiso-C15:0 CoA Anteisopentadecanoyl-CoA => CoA + H+ + 1,2-dianteisopentadecanoyl-sn-glycerol 3-phosphate (12-methyl-tetradecanoyl, anteiso-C15)  (cytosol)
   Genes: ECP030481614_RS06865

90. anteisopentadecanoyl-phosphatidate cytidylyltransferase (DASYNAI15), EC 2.7.7.41
   CTP + H+ + 1,2-dianteisopentadecanoyl-sn-glycerol 3-phosphate (12-methyl-tetradecanoyl, anteiso-C15) => CDP-1,2-dianteisopentadecanoylglycerol (12-methyl-tetradecanoyl, anteiso-C15) + Diphosphate  (cytosol)
   Genes: ECP030481614_RS14650 or ECP030481614_RS21550

91. anteisopentadecanoyl-CDPdiacylglycerolsn-glycerol-3-phosphate 3-phosphatidyltransferase (PGSAAI15), EC 2.7.8.5
   CDP-1,2-dianteisopentadecanoylglycerol (12-methyl-tetradecanoyl, anteiso-C15) + Glycerol 3-phosphate => CMP + H+ + Phosphatidylglycerophosphate (12-methyl-tetradecanoyl, anteiso-C15)  (cytosol)
   Genes: ECP030481614_RS14655 or ECP030481614_RS12340

92. anteisopentadecanoyl-Phosphatidylglycerophosphate phosphohydrolase (PGPPAI15), EC 3.1.3.27
   H2O + Phosphatidylglycerophosphate (12-methyl-tetradecanoyl, anteiso-C15) => Phosphatidylglycerol (12-methyl-tetradecanoyl, anteiso-C15) + phosphate  (cytosol)
   Genes: ECP030481614_RS20235 or ECP030481614_RS15255

93. anteisopentadecanoyl-CDPdiacylglycerol-serine O-phosphatidyltransferase (PSSAAI15), EC 2.7.8.8
   CDP-1,2-dianteisopentadecanoylglycerol (12-methyl-tetradecanoyl, anteiso-C15) + L-serine => CMP + H+ + Phosphatidylserine (12-methyl-tetradecanoyl, anteiso-C15)  (cytosol)
   Genes: ECP030481614_RS09220

94. anteisopentadecanoyl-phosphatidylserine decarboxylase (PSDAI15), EC 4.1.1.65
   H+ + Phosphatidylserine (12-methyl-tetradecanoyl, anteiso-C15) => CO2 + Phosphatidylethanolamine (12-methyl-tetradecanoyl, anteiso-C15)  (cytosol)
   Genes: ECP030481614_RS01530

95. anteisoheptadecanoyl-glycerol-3-phosphate O-acyltransferase (G3PATAI17), EC 2.3.1.15
   fa12coa,Anteiso-C17:0 CoA Anteisoheptadecanoyl-CoA + Glycerol 3-phosphate => 1-anteisoheptadecanoyl-sn-glycerol 3-phosphate (14-methyl-hexadecanoyl, anteiso-C17) + CoA  (cytosol)
   Genes: ECP030481614_RS02065 or (ECP030481614_RS16555 and ECP030481614_RS06690)

96. anteisoheptadecanoyl-1-acylglycerol-3-phosphate O-acyltransferase (ACOAAGPATAI17), EC 2.3.1.51
   1-anteisoheptadecanoyl-sn-glycerol 3-phosphate (14-methyl-hexadecanoyl, anteiso-C17) + fa12coa,Anteiso-C17:0 CoA Anteisoheptadecanoyl-CoA => CoA + 1,2-dianteisoheptadecanoyl-sn-glycerol 3-phosphate (14-methyl-hexadecanoyl, anteiso-C17)  (cytosol)
   Genes: ECP030481614_RS06865

97. anteisoheptadecanoyl-phosphatidate cytidylyltransferase (DASYNAI17), EC 2.7.7.41
   CTP + H+ + 1,2-dianteisoheptadecanoyl-sn-glycerol 3-phosphate (14-methyl-hexadecanoyl, anteiso-C17) => CDP-1,2-dianteisoheptadecanoylglycerol (14-methyl-hexadecanoyl, anteiso-C17) + Diphosphate  (cytosol)
   Genes: ECP030481614_RS14650 or ECP030481614_RS21550